One subsystem of JX_bin_8_pep (JianfengLiu1/Biohydrogen_GEMs_iMeta), a genome-scale metabolic model of an organism or community that the file does not name: 3 reactions and 1 gene.
The model file names no subsystems; reactions are grouped by the subsystem or pathway that their identifiers have in BiGG, VMH, KEGG or MetaCyc, so a group may be only a fragment of its pathway.

- 5-amino-1-(5-phospho-D-ribosyl)imidazole + 2 H+ => 4-Amino-5-hydroxymethyl-2-methylpyrimidine + Glycolaldehyde + Phosphate in the cytosol. 4 amino 5 hydroxymethyl 2 methylpyrimidine synthetase, encoded by JX_bin_8_GM001594.
- H2O + Thiamin monophosphate => Phosphate + Thiamin in the cytosol. Thiamin phosphatase (EC 3.1.3.2), no gene assigned.
- H2O + Thiamin => 4-Amino-5-hydroxymethyl-2-methylpyrimidine + 4-Methyl-5-(2-hydroxyethyl)-thiazole + H+ in the cytosol. Thiaminase (EC 3.5.99.2), no gene assigned.

Subsystem: Thiamine metabolism